Glutathione metabolism - Cupriavidus necator NH9
KEGG pathway cuh00480
Organism: Cupriavidus necator NH9 (Prokaryotes > Bacteria > Betaproteobacteria > Cupriavidus)
Genes are placed on KEGG's reference pathway by orthology. The organism may not use every step.
Class: Metabolism > Metabolism of other amino acids

Glutathione biosynthesis, glutamate => glutathione (module M00118, complete in this genome)
1. L-Glutamate => gamma-L-Glutamyl-L-cysteine. ATP + L-Glutamate + L-Cysteine <=> ADP + Orthophosphate + gamma-L-Glutamyl-L-cysteine (R00894, EC 6.3.2.2). Catalysed by glutamate---cysteine ligase: BJN34_02070; glutamate---cysteine ligase / carboxylate-amine ligase: BJN34_19355.
2. gamma-L-Glutamyl-L-cysteine => Glutathione. ATP + gamma-L-Glutamyl-L-cysteine + Glycine <=> ADP + Orthophosphate + Glutathione (R00497, EC 6.3.2.3). Catalysed by glutathione synthase: BJN34_02075.

Further reactions
  5-Oxoproline => L-Glutamate. ATP + 5-Oxoproline + 2 H2O <=> ADP + Orthophosphate + L-Glutamate (R00251, EC 3.5.2.9). Catalysed by 5-oxoprolinase (ATP-hydrolysing) subunit A: BJN34_00545; 5-oxoprolinase (ATP-hydrolysing) subunit B: BJN34_00535; 5-oxoprolinase (ATP-hydrolysing) subunit C: BJN34_00540.
  NADPH + Glutathione disulfide => NADP+ + Glutathione. 2 Glutathione + NADP+ <=> Glutathione disulfide + NADPH + H+ (R00115, EC 1.8.1.7). Catalysed by glutathione reductase (NADPH): BJN34_19870.
  Glutathione => Glutathione disulfide. Hydrogen peroxide + 2 Glutathione <=> Glutathione disulfide + 2 H2O (R00274, EC 1.11.1.9). Catalysed by glutathione peroxidase: BJN34_00330, BJN34_16560.
  Glutathione => Cys-Gly + L-Glutamate. Glutathione + H2O <=> Cys-Gly + L-Glutamate (R00494, EC 3.4.19.13). Catalysed by gamma-glutamyltranspeptidase / glutathione hydrolase: BJN34_05810, BJN34_14960, BJN34_22185.
  Cys-Gly => Glycine + L-Cysteine. Cys-Gly + H2O <=> L-Cysteine + Glycine (R00899, EC 3.4.11.1, 3.4.11.2). Catalysed by leucyl aminopeptidase: BJN34_15985; aminopeptidase N: BJN34_05265.
  Glutathione + L-Amino acid => (5-L-Glutamyl)-L-amino acid + Cys-Gly. Glutathione + L-Amino acid <=> Cys-Gly + (5-L-Glutamyl)-L-amino acid (R01262, EC 2.3.2.2). Catalysed by gamma-glutamyltranspeptidase / glutathione hydrolase: BJN34_05810, BJN34_14960, BJN34_22185.
  RX + Glutathione => R-S-Glutathione. RX + Glutathione <=> Halide + R-S-Glutathione (R03522, EC 2.5.1.18). Catalysed by glutathione S-transferase: BJN34_00335, BJN34_00795, BJN34_01165, BJN34_05835, BJN34_07745, BJN34_14190, BJN34_14240, BJN34_15360, BJN34_25020, BJN34_30405, BJN34_34860.
  R-S-Glutathione => R-S-Cysteinylglycine + L-Glutamate. R-S-Glutathione + H2O <=> R-S-Cysteinylglycine + L-Glutamate (R03916, EC 2.3.2.2). Catalysed by gamma-glutamyltranspeptidase / glutathione hydrolase: BJN34_05810, BJN34_14960, BJN34_22185.
  R-S-Cysteinylglycine => S-Substituted L-cysteine + Glycine. R-S-Cysteinylglycine + H2O <=> S-Substituted L-cysteine + Glycine (R04951, EC 3.4.11.1, 3.4.11.2). Catalysed by leucyl aminopeptidase: BJN34_15985; aminopeptidase N: BJN34_05265.
  Glutathione <=> Cys-Gly + 5-Oxoproline (R11861, EC 4.3.2.7). Catalysed by glutathione-specific gamma-glutamylcyclotransferase: BJN34_15020.
  Glutathione => Glutathione disulfide. 2 Glutathione + ROOH <=> Glutathione disulfide + H2O + ROH (R12578, EC 1.11.1.27). Catalysed by glutathione-dependent peroxiredoxin: BJN34_27155; glutaredoxin/glutathione-dependent peroxiredoxin: BJN34_17510.
  NADP+ => NADPH. Isocitrate + NADP+ <=> 2-Oxoglutarate + CO2 + NADPH + H+ (R00267, EC 1.1.1.42). Catalysed by isocitrate dehydrogenase: BJN34_16330, BJN34_32180.
  NADP+ => NADPH. 6-Phospho-D-gluconate + NADP+ <=> 6-Phospho-2-dehydro-D-gluconate + NADPH + H+ (R02034, EC 1.1.1.43). Catalysed by phosphogluconate 2-dehydrogenase: BJN34_28480.
  NADP+ => NADPH. beta-D-Glucose 6-phosphate + NADP+ <=> D-Glucono-1,5-lactone 6-phosphate + NADPH + H+ (R02736, EC 1.1.1.363, 1.1.1.49). Catalysed by glucose-6-phosphate 1-dehydrogenase: BJN34_01875, BJN34_29370, BJN34_35120.
  Putrescine => Spermidine. S-Adenosylmethioninamine + Putrescine <=> 5'-Methylthioadenosine + Spermidine (R01920, EC 2.5.1.16). Catalysed by spermidine synthase: BJN34_14155, BJN34_14175.
  Cadaverine => Aminopropylcadaverine. S-Adenosylmethioninamine + Cadaverine <=> 5'-Methylthioadenosine + Aminopropylcadaverine (R08359, EC 2.5.1.16). Catalysed by spermidine synthase: BJN34_14155, BJN34_14175.

Modules complete in this genome
  Glutathione biosynthesis, glutamate => glutathione (M00118)
